# Cardiolipin Biosynthesis CL(a-13:0/i-20:0/i-20:0/a-13:0) (SMP0048085, PW048991)

Organism: Homo sapiens
Category: Disease

## Summary
Cardiolipin (CL) is an important component of the inner mitochondrial membrane where it constitutes about 20% of the total lipid composition. It is essential for the optimal function of numerous enzymes that are involved in mitochondrial energy metabolism. (Wikipedia) Cardiolipin biosynthesis occurs mainly in the mitochondria, but there also exists an alternative synthesis route for CDP-diacylglycerol that takes place in the endoplasmic reticulum. This second route may supplement this pathway. All membrane-localized enzymes are coloured dark green in the image. First, dihydroxyacetone phosphate (or glycerone phosphate) from glycolysis is used by the cytosolic enzyme glycerol-3-phosphate dehydrogenase [NAD(+)] to synthesize sn-glycerol 3-phosphate. Second, the mitochondrial outer membrane enzyme glycerol-3-phosphate acyltransferase esterifies an acyl-group to the sn-1 position of sn-glycerol 3-phosphate to form 1-acyl-sn-glycerol 3-phosphate (lysophosphatidic acid or LPA). Third, the enzyme 1-acyl-sn-glycerol-3-phosphate acyltransferase converts LPA into phosphatidic acid (PA or 1,2-diacyl-sn-glycerol 3-phosphate) by esterifying an acyl-group to the sn-2 position of the glycerol backbone. PA is then transferred to the inner mitochondrial membrane to continue cardiolipin synthesis. Fourth, magnesium-dependent phosphatidate cytidylyltransferase catalyzes the conversion of PA into CDP-diacylglycerol. Fifth, CDP-diacylglycerol--glycerol-3-phosphate 3-phosphatidyltransferase synthesizes phosphatidylglycerophosphate (PGP). Sixth, phosphatidylglycerophosphatase and protein-tyrosine phosphatase dephosphorylates PGP to form phosphatidylglycerol (PG). Last, cardiolipin synthase catalyzes the synthesis of cardiolipin by transferring a phosphatidyl group from a second CDP-diacylglycerol to PG. It requires a divalent metal cation cofactor. Newly synthesized cardiolipins undergo remodeling, a process carried out by the enzyme tafazzin. A mutated tafazzin gene disrupts this post-synthetic remodeling and causes Barth syndrome (BTHS), an X-linked human disease (PMID: 16973164). BTHS patients seem to lack acyl specificity and consequently, many potential cardiolipin species can exist (PMID: 16226238).

## Reactions and transport
1. NADH + Dihydroxyacetone phosphate + Hydrogen Ion => NAD + Glycerol 3-phosphate; enzyme: Glycerol-3-phosphate dehydrogenase [NAD(+)], cytoplasmic (GPD1)
2. Anteisotridecanoyl-CoA + Glycerol 3-phosphate => Coenzyme A + LPA(a-13:0/0:0); enzyme: Glycerol-3-phosphate acyltransferase 1, mitochondrial (GPAM)
3. LPA(a-13:0/0:0) + Isoeicosanoyl-CoA => Coenzyme A + PA(a-13:0/i-20:0); enzyme: 1-acyl-sn-glycerol-3-phosphate acyltransferase epsilon (AGPAT5)
4. Cytidine triphosphate + PA(a-13:0/i-20:0) => CDP-DG(a-13:0/i-20:0) + Pyrophosphate; enzyme: Phosphatidate cytidylyltransferase 2 (CDS2); EC 2.7.7.41
5. CDP-DG(a-13:0/i-20:0) + Glycerol 3-phosphate => Cytidine monophosphate + PGP(a-13:0/i-20:0); enzyme: CDP-diacylglycerol--glycerol-3-phosphate 3-phosphatidyltransferase, mitochondrial (PGS1); EC 2.7.8.5
6. Water + PGP(a-13:0/i-20:0) => PG(a-13:0/i-20:0) + Phosphate; enzyme: Phosphatidylglycerophosphatase and protein-tyrosine phosphatase 1 (PTPMT1)
7. CDP-DG(i-20:0/a-13:0) + PG(a-13:0/i-20:0) => Cytidine monophosphate + CL(a-13:0/i-20:0/i-20:0/a-13:0); enzyme: Cardiolipin synthase (CRLS1)

## Linked pathways
Glycolysis via Dihydroxyacetone phosphate

## Proteins
Phosphatidate cytidylyltransferase 2 (CDS2, O95674); Cardiolipin synthase (CRLS1, Q9UJA2); CDP-diacylglycerol--glycerol-3-phosphate 3-phosphatidyltransferase, mitochondrial (PGS1, Q32NB8); Glycerol-3-phosphate acyltransferase 1, mitochondrial (GPAM, Q9HCL2); Glycerol-3-phosphate dehydrogenase [NAD(+)], cytoplasmic (GPD1, P21695); Phosphatidylglycerophosphatase and protein-tyrosine phosphatase 1 (PTPMT1, Q8WUK0); 1-acyl-sn-glycerol-3-phosphate acyltransferase epsilon (AGPAT5, Q9NUQ2)

## Metabolites
Anteisotridecanoyl-CoA; CDP-DG(a-13:0/i-20:0); CDP-DG(i-20:0/a-13:0); CL(a-13:0/i-20:0/i-20:0/a-13:0); Coenzyme A; Cytidine monophosphate; Cytidine triphosphate; Dihydroxyacetone phosphate; Glycerol 3-phosphate; Hydrogen Ion; Isoeicosanoyl-CoA; LPA(a-13:0/0:0); NAD; NADH; PA(a-13:0/i-20:0); PG(a-13:0/i-20:0); PGP(a-13:0/i-20:0); Phosphate; Pyrophosphate; Water

## References
PMID 16678169, PMID 21173190, PMID 22409430, PMID 18238778, PMID 16460752, PMID 24549054, PMID 7772607, PMID 14702039, PMID 17974005